Propanoate metabolism in Vibrio parahaemolyticus 10329
Subsystem of AGORA2 Vibrio parahaemolyticus 10329, a genome-scale metabolic model of Vibrio parahaemolyticus 10329, version 2.01. It holds 10 reactions and 18 genes.

1. Acetoacetyl Coenzyme A:Acetate Coa-Transferase (AACOAT), EC 6.2.1.16
   Acetoacetate + ATP + CoA → Acetoacetyl-CoA + AMP + Diphosphate  (cytosol)
   Genes: (LG43_RS19530 or LG43_RS16910) or ((LG43_RS03325 or LG43_RS12045 or LG43_RS19505 or LG43_RS07730 or LG43_RS01165 or LG43_RS22945) and unknown gene)

2. 2-Oxobutanoate formate lyase (OBTFL), EC 2.3.1.54
   2-Oxobutanoate + CoA → Formate + Propanoyl-CoA  (cytosol)
   Genes: LG43_RS21495 or LG43_RS07120 or LG43_RS12625

3. 2-Methylcitrate Synthase (MCITS), EC 2.3.3.5
   H2O + Oxaloacetate + Propanoyl-CoA → 2-methylcitrate(3-) + CoA + H+  (cytosol)
   Genes: LG43_RS23345

4. 2-methylcitrate dehydratase (MCITD), EC 4.2.1.79
   2-methylcitrate(3-) → (Z)-but-2-ene-1,2,3-tricarboxylate + H2O  (cytosol)
   Genes: LG43_RS23350

5. 2-methylisocitrate dehydratase (MICITD), EC 4.2.1.99
   (Z)-but-2-ene-1,2,3-tricarboxylate + H2O → (2S,3R)-3-hydroxybutane-1,2,3-tricarboxylate  (cytosol)

6. methylisocitrate lyase (MCITL2), EC 4.1.3.30
   (2S,3R)-3-hydroxybutane-1,2,3-tricarboxylate ⇌ Pyruvate + Succinate  (cytosol)
   Genes: LG43_RS23340

7. Phosphate acetyltransferase (PTA2), EC 2.3.1.8
   phosphate + Propanoyl-CoA → CoA + Propanoyl phosphate  (cytosol)
   Genes: LG43_RS02755

8. Propionate kinase (PPAKr), EC 2.7.2.1
   ADP + Propanoyl phosphate ⇌ ATP + Propionate  (cytosol)
   Genes: LG43_RS17075 or LG43_RS02760

9. Acetate Coenzyme A Ligase (ADP-Forming) (ACCOAL), EC 6.2.1.13
   ATP + CoA + Propionate → ADP + phosphate + Propanoyl-CoA  (cytosol)
   Genes: unknown gene and LG43_RS23360

10. Acetyl Coenzyme A Synthase (Propionate) (ACS2), EC 6.2.1.17
   ATP + CoA + Propionate → AMP + Propanoyl-CoA + Diphosphate  (cytosol)
   Genes: LG43_RS23360

Genes: LG43_RS19530, LG43_RS16910, LG43_RS03325, LG43_RS12045, LG43_RS19505, LG43_RS07730, LG43_RS01165, LG43_RS22945, LG43_RS23360, LG43_RS23350, LG43_RS23340, LG43_RS23345, LG43_RS21495, LG43_RS07120, LG43_RS12625, LG43_RS17075, LG43_RS02760, LG43_RS02755